Achromobacter xylosoxidans GCA_001298915.1 (cristalzucsd/Achromobacter_xylosoxidans): Alanine and Aspartate Metabolism
Organism: Achromobacter xylosoxidans
9 reactions and 8 genes.
The model file names no subsystems; reactions are grouped by the subsystem or pathway that their identifiers have in BiGG, VMH, KEGG or MetaCyc, so a group may be only a fragment of its pathway.

1. Alanine racemase, EC 5.1.1.1
   L-Alanine <-> D-Alanine  (cytoplasm)
   Genes: G_CUJ31418__46__1 [CUJ31418.1] or G_CUI65286__46__1 [CUI65286.1]

2. D-Amino acid dehydrogenase, EC 1.4.99.1
   H2O + D-Alanine + FAD -> FADH2 + Ammonium + Pyruvate  (cytoplasm)
   Genes: G_CUI78018__46__1 [CUI78018.1]

3. L-alanine transaminase, EC 2.6.1.2
   2-Oxoglutarate + L-Alanine <-> L-Glutamate + Pyruvate  (cytoplasm)
   Genes: G_CUI27922__46__1 [CUI27922.1]

4. Aspartate transaminase, EC 2.6.1.1
   2-Oxoglutarate + L-Aspartate <-> L-Glutamate + Oxaloacetate  (cytoplasm)
   Genes: G_CUI62771__46__1 [CUI62771.1] or G_CUI62771__46__1 [CUI62771.1]

5. L-asparaginase, EC 3.5.1.38, 3.5.5.4, 3.5.1.1
   H2O + L-Asparagine -> Ammonium + L-Aspartate  (periplasm)
   Genes: G_CUI94619__46__1 [CUI94619.1]

6. L-aspartase, EC 4.3.1.1
   L-Aspartate -> Ammonium + Fumarate  (cytoplasm)
   Genes: G_CUI42773__46__1 [CUI42773.1]

7. L-asparaginase, EC 3.5.1.38, 3.5.5.4, 3.5.1.1
   H2O + L-Asparagine -> L-Aspartate + Ammonium  (cytoplasm)
   Genes: G_CUI94619__46__1 [CUI94619.1]

8. Asparagine synthetase, EC 6.3.1.1, 6.3.5.4
   L-Aspartate + Ammonium + ATP -> H+ + Diphosphate + AMP + L-Asparagine  (cytoplasm)
   Genes: G_CUI56236__46__1 [CUI56236.1]

9. Asparagine synthase (glutamine-hydrolysing), EC 6.3.5.4
   L-Aspartate + ATP + L-Glutamine + H2O -> H+ + Diphosphate + L-Glutamate + AMP + L-Asparagine  (cytoplasm)
   Genes: G_CUI56236__46__1 [CUI56236.1]